887899.3 (emmamglass/ProbioticsAndWomensHealth): Cysteine and methionine metabolism
Organism: Mobiluncus holmesii ATCC 35242
22 reactions and 23 genes.
The model file names no subsystems; reactions are grouped by the subsystem or pathway that their identifiers have in BiGG, VMH, KEGG or MetaCyc, so a group may be only a fragment of its pathway.
The model names genes by KEGG entries, such as tta:Theth_1508. These are probably homologs, not this organism's own genes.

1. L-Cystine L-Cysteine-Lyase (Deaminating), EC 4.4.1.1, 4.4.1.8
   L-Cystine + H2O <=> Thiocysteine + NH3 + Pyruvate  (cytosol)
   Genes: tta:Theth_1508 or mcu:HMPREF0573_10336

2. Beta-cystathionase, EC 4.4.1.8
   (2R)-2-azaniumyl-4-{[(2R)-2-azaniumyl-2-carboxylatoethyl]sulfanyl}butanoate + H2O => Homocysteine + NH3 + Pyruvate  (cytosol)
   Genes: tta:Theth_1508 or mcu:HMPREF0573_10336

3. 5-Methyltetrahydropteroyltriglutamate---Homocysteine S-Methyltransferase, EC 2.1.1.14
   5-Methyltetrahydropteroyltri-L-glutamate + Homocysteine => Tetrahydropteroyltri-L-glutamate + L-Methionine  (cytosol)
   Genes: actp:B6G06_08650 or mcu:HMPREF0573_10422

4. 2-keto-4-methylthiobutyrate transamination, EC 2.6.1.5, 2.6.1.57
   4-methylthio 2-oxobutyrate + L-Glutamate <=> L-Methionine + 2-Oxoglutarate  (cytosol)
   Genes: mdv:C5Q96_00430

5. L-Cysteate:2-oxoglutarate aminotransferase, EC 2.6.1.1
   L-Cysteate + 2-Oxoglutarate <=> 3-Sulfopyruvate + L-Glutamate  (cytosol)
   Genes: mcu:HMPREF0573_11145

6. 3-Sulfino-L-Alanine:2-Oxoglutarate Aminotransferase, EC 2.6.1.1
   3-Sulfinoalanine + 2-Oxoglutarate <=> 3-Sulfinopyruvate + L-Glutamate  (cytosol)
   Genes: mcu:HMPREF0573_11145

7. CGT, EC 2.6.1.1, 2.6.1.3
   Mercaptopyruvate + L-Glutamate <=> 2-Oxoglutarate + L-Cysteine  (cytosol)
   Genes: mcu:HMPREF0573_11145

8. L-Cysteine Hydrogen-Sulfide-Lyase (Deaminating; Pyruvate-Forming), EC 4.1.99.1, 4.4.1.1, 4.4.1.28
   L-Cysteine + H2O => Pyruvate + H2S + NH3 + H+  (cytosol)
   Genes: tta:Theth_1508 or mcu:HMPREF0573_10336

9. Cysteine Synthase, EC 2.5.1.47, 2.5.1.65
   H2S + O-Acetyl-L-serine => Acetate + L-Cysteine  (cytosol)
   Genes: mcu:HMPREF0573_11498

10. O-Acetyl-L-Homoserine:Hydrogen Sulfide S-(3-Amino-3-Carboxypropyl)Transferase, EC 2.5.1.49, 4.2.99.10
   H2S + O-Acetyl-L-homoserine => Acetate + Homocysteine  (cytosol)
   Genes: mcu:HMPREF0573_10420

11. 5-Methyltetrahydrofolate--Homocysteine S-Methyltransferase, EC 2.1.1.13
   Homocysteine + 5-Methyltetrahydrofolate <=> L-Methionine + Tetrahydrofolate  (cytosol)

12. Methionine Adenosyltransferase, EC 2.5.1.6
   H2O + ATP + L-Methionine => Phosphate + PPi + S-Adenosyl-L-methionine + H+  (cytosol)
   Genes: cax:CATYP_09685 or mcu:HMPREF0573_11706

13. DNA (cytosine-5-)-methyltransferase, EC 2.1.1.37
   S-Adenosyl-L-methionine + DNA cytosine <=> S-Adenosyl-homocysteine + DNA 5-methylcytosine + H+  (cytosol)
   Genes: gle:CJD39_08640 or ere:EUBREC_0628 or sgq:SGLAD_v1c04160 or djj:COP05_01960 or mcu:HMPREF0573_11017

14. S-Adenosyl-L-homocysteine homocysteinylribohydrolase, EC 3.2.2.9
   H2O + S-Adenosyl-homocysteine <=> S-Ribosylhomocysteine + Adenine  (cytosol)
   Genes: mcu:HMPREF0573_10602 or tbw:NCTC13354_01088

15. 5'-methylthioadenosine nucleosidase, EC 3.2.2.16, 3.2.2.9
   5-Methylthioadenosine + H2O <=> 5-Methylthio-D-ribose + Adenine  (cytosol)
   Genes: mcu:HMPREF0573_10602 or tbw:NCTC13354_01088

16. S-Methyl-5'-Thioadenosine:Phosphate S-Methyl-5-Thio-Alpha-D-Ribosyl-Transferase, EC 2.4.2.28
   methylthioribose-1-phosphate + Adenine => Phosphate + 5-Methylthioadenosine  (cytosol)
   Genes: thef:E1B22_09150

17. S-(5-deoxy-D-ribos-5-yl)-L-homocysteine homocysteine-lyase[(4S)-4,5-dihydroxypentan-2,3-dione-forming], EC 4.4.1.21
   S-Ribosylhomocysteine => N-(3-Oxododecanoyl)homoserine lactone + Homocysteine  (cytosol)
   Genes: mcu:HMPREF0573_10603

18. (R)-2-hydroxyacid:NAD+ oxidoreductase, EC 1.1.1.272, 1.1.1.337
   (2R)-3-Sulfolactate + NAD <=> NADH + H+ + 3-Sulfopyruvate  (cytosol)
   Genes: mcu:HMPREF0573_10269

19. Homoserine O-Succinyltransferase, EC 2.3.1.46
   Succinyl-CoA + L-Homoserine => O-Succinyl-L-homoserine + CoA  (cytosol)
   Genes: mcu:HMPREF0573_10423

20. Acetyl-CoA:L-homoserine O-acetyltransferase, EC 2.3.1.31
   Acetyl-CoA + L-Homoserine => O-Acetyl-L-homoserine + CoA  (cytosol)
   Genes: mcu:HMPREF0573_10423

21. Serine Acetyltransferase, EC 2.3.1.30
   Acetyl-CoA + L-Serine <=> CoA + O-Acetyl-L-serine  (cytosol)
   Genes: mcu:HMPREF0573_11497

22. L-Serine hydro-lyase (deaminating), EC 4.3.1.17
   L-Serine <=> Dehydroalanine + H2O  (cytosol)
   Genes: mcu:HMPREF0573_11749